One subsystem of GCA_014931415.1 (dienerlab/2026_strain_course), a genome-scale metabolic model of an organism or community that the file does not name: 9 reactions and 3 genes.

1. GTP 7,8-8,9-dihydrolase, EC 3.5.4.16
   H2O + GTP => 2 H+ + Formate + 7,8-Dihydroneopterin 3'-triphosphate  (cytosol)
   Genes: CP063121_1_1294

2. formamidopyrimidine nucleoside triphosphate amidohydrolase, EC 3.5.4.16
   H2O + Formamidopyrimidine nucleoside triphosphate <=> H+ + Formate + 2,5-Diaminopyrimidine nucleoside triphosphate  (cytosol)
   Genes: CP063121_1_1294

3. 2,5-Diaminopyrimidine nucleoside triphosphate mutase, EC 3.5.4.16
   2,5-Diaminopyrimidine nucleoside triphosphate <=> 2,5-Diamino-6-(5'-triphosphoryl-3',4'-trihydroxy-2'-oxopentyl)- amino-4-oxopyrimidine  (cytosol)
   Genes: CP063121_1_1294

4. 2-Amino-4-hydroxy-6-(erythro-1,2,3-trihydroxypropyl) dihydropteridine triphosphate hydrolase, EC 3.5.4.16
   2,5-Diamino-6-(5'-triphosphoryl-3',4'-trihydroxy-2'-oxopentyl)- amino-4-oxopyrimidine => H2O + 7,8-Dihydroneopterin 3'-triphosphate  (cytosol)
   Genes: CP063121_1_1294

5. Dihydroneopterin triphosphate pyrophosphatase, EC 3.6.1.67
   H2O + 7,8-Dihydroneopterin 3'-triphosphate => PPi + H+ + Dihydroneopterin phosphate  (cytosol)
   Genes: CP063121_1_972

6. GTP 8,9-hydrolase, EC 3.5.4.16
   H2O + GTP => H+ + Formamidopyrimidine nucleoside triphosphate  (cytosol)
   Genes: CP063121_1_1294

7. 2-amino-4-hydroxy-6-(D-erythro-1,2,3-trihydroxypropyl)-7,8-dihydropteridine glycolaldehyde-lyase, EC 4.1.2.25
   Dihydroneopterin => 6-hydroxymethyl dihydropterin + Glycolaldehyde  (cytosol)

8. ATP:2-amino-4-hydroxy-6-hydroxymethyl-7,8-dihydropteridine 6'-pyrophosphotransferase, EC 2.7.6.3
   ATP + 6-hydroxymethyl dihydropterin => H+ + AMP + 2-Amino-4-hydroxy-6-hydroxymethyl-7-8-dihydropteridinediphosphate  (cytosol)
   Genes: CP063121_1_1185

9. 2-amino-4-hydroxy-6-hydroxymethyldihydropteridine diphosphokinase, EC 2.7.6.3
   ATP + 2-amino-6-[1-hydroxyethyl]-7-methyl-7,8-dihydropterin => 2 H+ + AMP + [1-(2-amino-7-methyl-4-oxo-7,8-dihydro-3H-pteridin-6-yl)]ethyl diphosphate  (cytosol)
   Genes: CP063121_1_1185

Genes: CP063121_1_1294, CP063121_1_1185, CP063121_1_972

Subsystem: 6-hydroxymethyl-dihydropterin diphosphate biosynthesis I